One subsystem of MEint3864Balanced (celawson87/reverseEcology), a genome-scale metabolic model of an organism or community that the file does not name: 3 reactions and 3 genes.

- 2-Methylcitrate ⇌ H2O + cis-2-Methylaconitate in the cytoplasm. 2-Hydroxybutane-1,2,3-tricarboxylate hydro-lyase (EC 4.2.1.79), encoded by kb|g.236119.CDS.342.
- Methylisocitrate ⇌ Pyruvate + Succinate in the cytoplasm. (2S,3R)-3-Hydroxybutane-1,2,3-tricarboxylate pyruvate-lyase (EC 4.1.3.30), encoded by kb|g.236119.CDS.56.
- CoA + H+ + 2-Methylcitrate → H2O + Oxaloacetate + Propionyl-CoA in the cytoplasm. 2-Methylcitrate oxaloacetate-lyase (EC 2.3.3.5, 4.1.3.31), encoded by kb|g.236119.CDS.55.

Subsystem: Methylcitrate cycle|Propionate-CoA to Succinate Module